Drug metabolism in Cutibacterium acnes HL027PA2
Subsystem of AGORA2 Cutibacterium acnes HL027PA2, a genome-scale metabolic model of Cutibacterium acnes HL027PA2, version 2.01. It holds 171 reactions and 2 genes.

1. 1-hydroxy S-ibuprofen beta-glucuronidase (1HIBUP_S_GLCAASE)
   1-hydroxy S-ibuprofen-glucuronide + H2O -> 1-hydroxy S-ibuprofen + D-glucuronate + H+  (cytosol)
   Genes: 765112.3.1810_56.peg

2. 1-OH-midazolam-glucuronide beta-glucuronidase (1HMDGLUC_GLCAASE)
   1-OH-midazolam-glucuronide + H2O -> 1-OH-midazolam + D-glucuronate  (cytosol)
   Genes: 765112.3.1810_56.peg

3. 2-hydroxy-atorvastatin-acyl-glucuronide beta-glucuronidase (2HATVACIDGLUC_GLCAASE)
   2-hydroxy-atorvastatin-acyl-glucuronide + H2O -> 2-hydroxy-atorvastatin-acid / ortho-hydroxy-atorvastatin acid + D-glucuronate + H+  (cytosol)
   Genes: 765112.3.1810_56.peg

4. 2-hydroxy-atorvastatin-lactone-glucuronide beta-glucuronidase (2HATVLACGLUC_GLCAASE)
   2-hydroxy-atorvastatin-lactone-glucuronide + H2O -> 2-hydroxy-atorvastatin-lactone / ortho-hydroxy-atorvastatin lactone + D-glucuronate  (cytosol)
   Genes: 765112.3.1810_56.peg

5. 2-hydroxy-S-ibuprofen beta-glucuronidase (2HIBUP_S_GLCAASE)
   2-hydroxy S-ibuprofen-glucuronide + H2O -> 2-hydroxy-S-ibuprofen + D-glucuronate + H+  (cytosol)
   Genes: 765112.3.1810_56.peg

6. 2-Hydroxy Carbamazepine Glucuronide beta-glucuronidase (2OH_CBZ_GLC_GLCAASE)
   2-Hydroxy Carbamazepine Glucuronide + H2O -> 2-Hydroxycarbamazepine + D-glucuronate  (cytosol)
   Genes: 765112.3.1810_56.peg

7. 2-Hydroxymetronidazole Glucuronide beta-glucuronidase (2OH_MTZ_GLC_GLCAASE)
   2-Hydroxymetronidazole Glucuronide + H2O -> 2-Hydroxymetronidazole + D-glucuronate  (cytosol)
   Genes: 765112.3.1810_56.peg

8. 3-hydroxy S-ibuprofen beta-glucuronidase (3HIBUP_S_GLCAASE)
   3-hydroxy S-ibuprofen-glucuronide + H2O -> 3-hydroxy S-ibuprofen + D-glucuronate + H+  (cytosol)
   Genes: 765112.3.1810_56.peg

9. 3-Hydroxy Carbamazepine Glucuronide beta-glucuronidase (3OH_CBZ_GLC_GLCAASE)
   3-Hydroxy Carbamazepine Glucuronide + H2O -> 3-Hydroxycarbamazepine + D-glucuronate  (cytosol)
   Genes: 765112.3.1810_56.peg

10. 3-Hydroxydesloratadine Glucuronide beta-glucuronidase (3OH_DLOR_GLC_GLCAASE)
   3-Hydroxydesloratadine Glucuronide + H2O -> 3-Hydroxydesloratadine + D-glucuronate  (cytosol)
   Genes: 765112.3.1810_56.peg

11. 3-Hydroxy N-Desethylamiodarone Glucuronide (3-Hydroxy_MDEA_Glc) (M15) beta-glucuronidase (3OH_MDEA_GLC_GLCAASE)
   3-Hydroxy N-Desethylamiodarone Glucuronide (3-Hydroxy_MDEA_Glc) (M15) + H2O -> 3-Hydroxy N-Desethylamiodarone (3-Hydroxy_MDEA) (M8) + D-glucuronate  (cytosol)
   Genes: 765112.3.1810_56.peg

12. 3-Hydroxymorphinan O-Glucuronide beta-glucuronidase (3OH_MXN_GLC_GLCAASE)
   3-Hydroxymorphinan O-Glucuronide + H2O -> 3-Hydroxymorphinan + D-glucuronate  (cytosol)
   Genes: 765112.3.1810_56.peg

13. 4-Dehydroxytempol 1-O-Glucuronide beta-glucuronidase (4DH_TPNO_1GLC_GLCAASE)
   4-Dehydroxytempol 1-O-Glucuronide + H2O -> 4-Dehydroxytempol + D-glucuronate + H+  (cytosol)
   Genes: 765112.3.1810_56.peg

14. 4-OH-midazolam-glucuronide beta-glucuronidase (4HMDGLUC_GLCAASE)
   4-OH-midazolam-glucuronide + H2O -> 4-OH-midazolam + D-glucuronate  (cytosol)
   Genes: 765112.3.1810_56.peg

15. 4-Hydroxydiclofenac Glucuronide beta-glucuronidase (4OH_DCF_GLC_GLCAASE)
   4-Hydroxydiclofenac Glucuronide + H2O -> 4-Hydroxydiclofenac + D-glucuronate + H+  (cytosol)
   Genes: 765112.3.1810_56.peg

16. 4-Hydroxybenzyl Ketoprofen Glucuronide beta-glucuronidase (4OH_KP_GLC_GLCAASE)
   4-Hydroxybenzyl Ketoprofen Glucuronide + H2O -> 4-Hydroxybenzyl Ketoprofen + D-glucuronate + H+  (cytosol)
   Genes: 765112.3.1810_56.peg

17. 4-Hydroxy Levamisole Glucuronide beta-glucuronidase (4OH_LEVOLE_GLC_GLCAASE)
   4-Hydroxy Levamisole Glucuronide + H2O -> 4-Hydroxy Levamisole (M1) + D-glucuronate  (cytosol)
   Genes: 765112.3.1810_56.peg

18. 4-Hydroxymethamphetamine Glucuronide beta-glucuronidase (4OH_METH_GLC_GLCAASE)
   4-Hydroxymethamphetamine Glucuronide + H2O -> 4-Hydroxymethamphetamine + D-glucuronate + H+  (cytosol)
   Genes: 765112.3.1810_56.peg

19. 4-Hydroxypropranolol Glucuronide beta-glucuronidase (4OH_PROPL_GLC_GLCAASE)
   4-Hydroxypropranolol Glucuronide + H2O -> 4-Hydroxypropanolol + D-glucuronate  (cytosol)
   Genes: 765112.3.1810_56.peg

20. 4-Hydroxy Triazolam Glucuronide beta-glucuronidase (4OH_TRZ_GLC_GLCAASE)
   4-Hydroxy Triazolam Glucuronide + H2O -> 4-Hydroxytriazolam + D-glucuronate  (cytosol)
   Genes: 765112.3.1810_56.peg

21. 4-Hydroxyvoriconazole Glucuronide beta-glucuronidase (4OH_VCZ_GLC_GLCAASE)
   4-Hydroxyvoriconazole Glucuronide + H2O -> 4-Hydroxyvoriconazole + D-glucuronate + H+  (cytosol)
   Genes: 765112.3.1810_56.peg

22. 5-hydroxy-fluvastatin-glucuronide beta-glucuronidase (5OHFVSGLU_GLCAASE)
   5-hydroxy-fluvastatin-glucuronide + H2O -> 5-hydroxy-fluvastatin + D-glucuronate  (cytosol)
   Genes: 765112.3.1810_56.peg

23. 5-Hydroxy-Sulfapyridine-O-Glucuronide beta-glucuronidase (5OH_SULFP_GLC_GLCAASE)
   5-Hydroxy-Sulfapyridine-O-Glucuronide + H2O -> 5-Hydroxy-Sulfapyridine + D-glucuronate + H+  (cytosol)
   Genes: 765112.3.1810_56.peg

24. 6-beta-OH-gliclazide-glucuronide beta-glucuronidase (6BHGLZGLC_GLCAASE)
   6-beta-OH-gliclazide-glucuronide + H2O -> 6-beta-OH-gliclazide + D-glucuronate  (cytosol)
   Genes: 765112.3.1810_56.peg

25. 6-hydroxy-fluvastatin-glucuronide beta-glucuronidase (6OHFVSGLU_GLCAASE)
   6-hydroxy-fluvastatin-glucuronide + H2O -> 6-hydroxy-fluvastatin + D-glucuronate  (cytosol)
   Genes: 765112.3.1810_56.peg

26. 7-beta-OH-gliclazide beta-glucuronidase (7BHGLZ_GLCAASE)
   7-beta-OH-gliclazide-glucuronide + H2O -> 7-beta-OH-gliclazide + D-glucuronate  (cytosol)
   Genes: 765112.3.1810_56.peg

27. 7-hydroxy-Efavirenz Glucuronide beta-glucuronidase (7OH_EFV_GLC_GLCAASE)
   7-hydroxy-Efavirenz Glucuronide + H2O -> 7-hydroxy-Efavirenz + D-glucuronate + H+  (cytosol)
   Genes: 765112.3.1810_56.peg

28. 8 14-Dihydroxyefavirenz Glucuronide beta-glucuronidase (814DIOH_EFV_GLC_GLCAASE)
   8,14-Dihydroxyefavirenz Glucuronide + H2O -> 8,14-Dihydroxyefavirenz + D-glucuronate + H+  (cytosol)
   Genes: 765112.3.1810_56.peg

29. 8-hydroxy-Efavirenz Glucuronide beta-glucuronidase (8OH_EFV_GLC_GLCAASE)
   8-hydroxy-Efavirenz Glucuronide + H2O -> 8-hydroxy-Efavirenz + D-glucuronate + H+  (cytosol)
   Genes: 765112.3.1810_56.peg

30. Acetaminophen glucuronide beta-glucuronidase (ACMPGLU_GLCAASE)
   Acetaminophen glucuronide + H2O -> acetaminophen/ paracetamol + D-glucuronate  (cytosol)
   Genes: 765112.3.1810_56.peg

31. Acetaminophen Glucuronide beta-glucuronidase (ACMP_GLC_GLCAASE)
   Acetaminophen Glucuronide + H2O -> acetaminophen/ paracetamol + D-glucuronate  (cytosol)
   Genes: 765112.3.1810_56.peg

32. Acetyl 4-Aminobenzoylglycine Glucuronide beta-glucuronidase (AC_AMN_B_GLY_GLC_GLCAASE)
   Acetyl 4-Aminobenzoylglycine Glucuronide + H2O -> Acetyl 4-Aminobenzoylglycine + D-glucuronate  (cytosol)
   Genes: 765112.3.1810_56.peg

33. 4-Hydroxyalprazolam Glucuronide beta-glucuronidase (ALPZ_4OH_GLC_GLCAASE)
   4-Hydroxyalprazolam Glucuronide + H2O -> 4-Hydroxyalprazolam + D-glucuronate  (cytosol)
   Genes: 765112.3.1810_56.peg

34. Alpha-Hydroxyalprazolam Glucuronide beta-glucuronidase (ALPZ_AOH_GLC_GLCAASE)
   Alpha-Hydroxyalprazolam Glucuronide + H2O -> Alpha-Hydroxyalprazolam + D-glucuronate  (cytosol)
   Genes: 765112.3.1810_56.peg

35. Desmethylalfentanil Glucuronide (AM14 Glucuronide) beta-glucuronidase (AM14_GLC_GLCAASE)
   Desmethylalfentanil Glucuronide (AM14 Glucuronide) + H2O -> Desmethylalfentanil (AM14) + D-glucuronate + H+  (cytosol)
   Genes: 765112.3.1810_56.peg

36. AM1c-glucuronide (cyclosporine) beta-glucuronidase (AM1CGLC_GLCAASE)
   AM1c-glucuronide (cyclosporine) + H2O -> AM1c (cyclosporine) + D-glucuronate  (cytosol)
   Genes: 765112.3.1810_56.peg

37. N-(4-Hydroxyphenyl)Propanamide Glucuronide (AM5 Glucuronide) beta-glucuronidase (AM5_GLC_GLCAASE)
   N-(4-Hydroxyphenyl)Propanamide Glucuronide (AM5 Glucuronide) + H2O -> N-(4-Hydroxyphenyl)Propanamide (AM5) + D-glucuronate + H+  (cytosol)
   Genes: 765112.3.1810_56.peg

38. Desmethylnoralfentanil Glucuronide (AM6 Glucuronide) beta-glucuronidase (AM6_GLC_GLCAASE)
   Desmethylnoralfentanil Glucuronide (AM6 Glucuronide) + H2O -> Desmethylnoralfentanil (AM6) + D-glucuronate + H+  (cytosol)
   Genes: 765112.3.1810_56.peg

39. Carboxylamiodarone Glucuronide (M19) beta-glucuronidase (AMIO_C_GLC_GLCAASE)
   Carboxylamiodarone Glucuronide (M19) + H2O -> Carboxylamiodarone (M12) + D-glucuronate + H+  (cytosol)
   Genes: 765112.3.1810_56.peg

40. Amiodarone Glucuronide (M16) beta-glucuronidase (AMIO_GLC_GLCAASE)
   Amiodarone Glucuronide (M16) + H2O -> Amiodarone + D-glucuronate + H+  (cytosol)
   Genes: 765112.3.1810_56.peg

41. Amantadine M6 Glucuronide beta-glucuronidase (AMNTD_M6_GLC_GLCAASE)
   Amantadine M6 Glucuronide + H2O -> Oxidation Product Of M3 M6 + D-glucuronate  (cytosol)
   Genes: 765112.3.1810_56.peg

42. 4-Aminobenzoylglycine Glucuronide beta-glucuronidase (AMN_B_GLY_GLC_GLCAASE)
   4-Aminobenzoylglycine Glucuronide + H2O -> 4-Aminobenzoylglycine + D-glucuronate  (cytosol)
   Genes: 765112.3.1810_56.peg

43. atorvastatin-acyl-glucuronide / G2 beta-glucuronidase (ATVACYLGLUC_GLCAASE)
   atorvastatin-acyl-glucuronide / G2 -> atorvastatin-lactone + D-glucuronate  (cytosol)
   Genes: 765112.3.1810_56.peg

44. atorvastatin-ether-glucuronide -G1 beta-glucuronidase (ATVETHGLUC_GLCAASE)
   atorvastatin-ether-glucuronide -G1 + 2 H2O -> atorvastatin-acid + 2 D-glucuronate  (cytosol)
   Genes: 765112.3.1810_56.peg

45. atorvastatin-lactone-ether-glucuronide / G3 beta-glucuronidase (ATVLACGLUC_GLCAASE)
   atorvastatin-lactone-ether-glucuronide / G3 + H2O -> atorvastatin-lactone + D-glucuronate  (cytosol)
   Genes: 765112.3.1810_56.peg

46. Bis-(P-Hydroxy-Phenyl)-Pyridyl-2-Methane Glucuronide beta-glucuronidase (BHPM_GLC_GLCAASE)
   Bis-(P-Hydroxy-Phenyl)-Pyridyl-2-Methane Glucuronide + H2O -> (Bis-(P-Hydroxyphenyl)-Pyridyl-2-Methane + D-glucuronate + H+  (cytosol)
   Genes: 765112.3.1810_56.peg

47. BILR M10 beta-glucuronidase (BILR_M10_GLCAASE)
   BILR M10 + H2O -> BILR 355 + D-glucuronate + H+  (cytosol)
   Genes: 765112.3.1810_56.peg

48. BILR M12 beta-glucuronidase (BILR_M12_GLCAASE)
   BILR M12 + H2O -> BILR M7 + D-glucuronate + H+  (cytosol)
   Genes: 765112.3.1810_56.peg

49. BILR M15 beta-glucuronidase (BILR_M15_GLCAASE)
   BILR M15 + H2O -> BILR M14 + D-glucuronate + H+  (cytosol)
   Genes: 765112.3.1810_56.peg

50. BILR M16 beta-glucuronidase (BILR_M16_GLCAASE)
   BILR M16 + H2O -> BILR 355 + D-glucuronate + H+  (cytosol)
   Genes: 765112.3.1810_56.peg

51. Bosentan Glucuronide beta-glucuronidase (BSN_GLC_GLCAASE)
   Bosentan Glucuronide + H2O -> Bosentan + D-glucuronate + H+  (cytosol)
   Genes: 765112.3.1810_56.peg

52. Benzoic Acid Glucuronide beta-glucuronidase (BZ_GLC_GLCAASE)
   Benzoic Acid Glucuronide + H2O -> benzoate + D-glucuronate + H+  (cytosol)
   Genes: 765112.3.1810_56.peg

53. S-carboxy ibuprofen beta-glucuronidase (CARIBUP_S_GLCAASE)
   S-carboxy ibuprofen glucuronide + H2O -> S-carboxy ibuprofen + D-glucuronate + H+  (cytosol)
   Genes: 765112.3.1810_56.peg

54. Carbamazepine Glucuronide beta-glucuronidase (CBZ_GLC_GLCAASE)
   Carbamazepine Glucuronide + H2O -> Carbamazepine + D-glucuronate  (cytosol)
   Genes: 765112.3.1810_56.peg

55. CD6168 Glucuronide beta-glucuronidase (CD6168_GLC_GLCAASE)
   CD6168 Glucuronide + H2O -> CD6168 + D-glucuronate + 2 H+  (cytosol)
   Genes: 765112.3.1810_56.peg

56. Chloramphenicol 3-Glucuronide beta-glucuronidase (CHLPHNCL_GLC_GLCAASE)
   Chloramphenicol 3-Glucuronide + H2O -> Chloramphenicol + D-glucuronate  (cytosol)
   Genes: 765112.3.1810_56.peg

57. Carboxycelecoxib Glucuronide beta-glucuronidase (CLCXB_C_GLC_GLCAASE)
   Carboxycelecoxib Glucuronide + H2O -> Carboxycelecoxib + D-glucuronate + H+  (cytosol)
   Genes: 765112.3.1810_56.peg

58. Celecoxib Glucuronide beta-glucuronidase (CLCXB_GLC_GLCAASE)
   Celecoxib Glucuronide + H2O -> Celecoxib + D-glucuronate  (cytosol)
   Genes: 765112.3.1810_56.peg

59. Clopidogrel Acyl-Beta-D-Glucuronide beta-glucuronidase (CLOBI_GLC_GLCAASE)
   Clopidogrel Acyl-Beta-D-Glucuronide + H2O -> Clopidogrel Carboxylic Acid + D-glucuronate  (cytosol)
   Genes: 765112.3.1810_56.peg

60. cerivastatin-M1-glucuronide beta-glucuronidase (CVM1GLUC_GLCAASE)
   cerivastatin-M1-glucuronide + H2O -> cerivastatin-M1 + D-glucuronate  (cytosol)
   Genes: 765112.3.1810_56.peg

61. cerivastatin-M23-glucuronide beta-glucuronidase (CVM23GLUC_GLCAASE)
   cerivastatin-M23-glucuronide + H2O -> cerivastatin-M23 + D-glucuronate  (cytosol)
   Genes: 765112.3.1810_56.peg

62. Deaminated Amiodarone Glucuronide (M14) beta-glucuronidase (DAA_GLC_GLCAASE)
   Deaminated Amiodarone Glucuronide (M14) + H2O -> Deaminated Amiodarone (M5) + D-glucuronate  (cytosol)
   Genes: 765112.3.1810_56.peg

63. Diclofenac Acyl Glucuronide beta-glucuronidase (DCF_GLC_GLCAASE)
   Diclofenac Acyl Glucuronide + H2O -> Diclofenac + D-glucuronate + H+  (cytosol)
   Genes: 765112.3.1810_56.peg

64. Di-N-Desethylamiodarone Glucuronide Conjugate (DDEA_Glc) beta-glucuronidase (DDEA_GLC_GLCAASE)
   Di-N-Desethylamiodarone Glucuronide Conjugate (DDEA_Glc) + H2O -> Di-N-Desethylamiodarone (DDEA) + D-glucuronate  (cytosol)
   Genes: 765112.3.1810_56.peg

65. Desmethylastemozole Glucuronide beta-glucuronidase (DES_ASTZL_GLC_GLCAASE)
   Desmethylastemozole Glucuronide + H2O -> Desmethylastemizole + D-glucuronate  (cytosol)
   Genes: 765112.3.1810_56.peg

66. Cytidine Deaminase (Gemcitabine) (DFDCYTDD)
   Gemcitabine + H2O + H+ -> 2,2-Difluorodeoxyuridine + Ammonium  (cytosol)
   Genes: 765112.3.1594.peg

67. Digoxin 16-Glucuronide beta-glucuronidase (DIGOXIN_GLC_GLCAASE)
   Digoxin 16-Glucuronide + H2O -> Digoxin + D-glucuronate + H+  (cytosol)
   Genes: 765112.3.1810_56.peg

68. Deleobuvir Glucuronide beta-glucuronidase (DLB_GLC_GLCAASE)
   Deleobuvir Glucuronide + H2O -> Deleobuvir + D-glucuronate + 2 H+  (cytosol)
   Genes: 765112.3.1810_56.peg

69. Donepezil Metabolite M11 beta-glucuronidase (DNPZ_M11_GLCAASE)
   Donepezil Metabolite M11 + H2O -> 6-O-Desmethyldonepezil + D-glucuronate  (cytosol)
   Genes: 765112.3.1810_56.peg

70. Donepezil Metabolite M12 beta-glucuronidase (DNPZ_M12_GLCAASE)
   Donepezil Metabolite M12 + H2O -> 5-O-Desmethyl Donepezil + D-glucuronate  (cytosol)
   Genes: 765112.3.1810_56.peg

71. Donepezil Metabolite M13 beta-glucuronidase (DNPZ_M13_GLCAASE)
   Donepezil Metabolite M13 + H2O -> Donepezil Metabolite M9 + D-glucuronate  (cytosol)
   Genes: 765112.3.1810_56.peg

72. Donepezil Metabolite M14 beta-glucuronidase (DNPZ_M14_GLCAASE)
   Donepezil Metabolite M14 + H2O -> Donepezil Metabolite M9 + D-glucuronate  (cytosol)
   Genes: 765112.3.1810_56.peg

73. Etravarine Dihydroxylated Glucuronide beta-glucuronidase (DOH_ETR_GLC_GLCAASE)
   Etravarine Dihydroxylated Glucuronide + H2O -> Etravarine Dihydroxylated (M4, M5, M6) + D-glucuronate + H+  (cytosol)
   Genes: 765112.3.1810_56.peg

74. Dihydroxyvoriconazole Glucuronide beta-glucuronidase (DOH_VCZ_GLC_GLCAASE)
   Dihydroxyvoriconazole Glucuronide + H2O -> Dihydroxyvoriconazole + D-glucuronate + H+  (cytosol)
   Genes: 765112.3.1810_56.peg

75. Dextrorphan O-Glucuronide beta-glucuronidase (DXO_GLC_GLCAASE)
   Dextrorphan O-Glucuronide + H2O -> Dextrorphan + D-glucuronate + H+  (cytosol)
   Genes: 765112.3.1810_56.peg

76. Efavirenz Glucuronide beta-glucuronidase (EFV_GLC_GLCAASE)
   Efavirenz Glucuronide + H2O -> Efavirenz + D-glucuronate + H+  (cytosol)
   Genes: 765112.3.1810_56.peg

77. Eltrombopag Glucuronide (M2) beta-glucuronidase (ELTR_GLC_GLCAASE)
   Eltrombopag Glucuronide (M2) + H2O -> Eltrombopag + D-glucuronate + H+  (cytosol)
   Genes: 765112.3.1810_56.peg

78. Eltrombopag M4 (Glucuronide Conjugate) beta-glucuronidase (ELTR_M4_GLCAASE)
   Eltrombopag M4 (Glucuronide Conjugate) + H2O -> D-glucuronate + H+ + Sb_Y (Intermediate Of M4)  (cytosol)
   Genes: 765112.3.1810_56.peg

79. Estradiol-17-glucuronide beta-glucuronidase (ESTRADIOLGLC_GLCAASE)
   17beta-estradiol 3-glucosiduronic acid + H2O -> Estradiol c + D-glucuronate + H+  (cytosol)
   Genes: 765112.3.1810_56.peg

80. Estriol-16-glucuronide beta-glucuronidase (ESTRIOLGLC_GLCAASE)
   16-Glucuronide-estriol + H2O -> Estriol c + D-glucuronate + H+  (cytosol)
   Genes: 765112.3.1810_56.peg

81. Estrone-3-glucuronide beta-glucuronidase (ESTRONEGLC_GLCAASE)
   estrone 3-glucosiduronic acid + H2O -> Estrone cytosol + D-glucuronate + H+  (cytosol)
   Genes: 765112.3.1810_56.peg

82. Ezetimibe Glucuronide beta-glucuronidase (EZTMB_GLC_GLCAASE)
   Ezetimibe Glucuronide + H2O -> Ezetimibe + D-glucuronate  (cytosol)
   Genes: 765112.3.1810_56.peg

83. fluvstatin-glucuronide beta-glucuronidase (FVSGLUC_GLCAASE)
   fluvstatin-glucuronide + H2O -> fluvastatin + D-glucuronate  (cytosol)
   Genes: 765112.3.1810_56.peg

84. des-isopropyl-dihydro-fluvastatin-tetranor-glucuronide beta-glucuronidase (FVSTETGLU_GLCAASE)
   des-isopropyl-dihydro-fluvastatin-tetranor-glucuronide + H2O -> des-isopropyl-dihydro-fluvastatin-tetranor + D-glucuronate  (cytosol)
   Genes: 765112.3.1810_56.peg

85. Galantamine Glucuronide beta-glucuronidase (GLTMN_GLC_GLCAASE)
   Galantamine Glucuronide + H2O -> D-glucuronate + Galantamine  (cytosol)
   Genes: 765112.3.1810_56.peg

86. Gemfibrozil 1-O-Beta-Glucuronide beta-glucuronidase (GMFL_GLC_GLCAASE)
   Gemfibrozil 1-O-Beta-Glucuronide + H2O -> D-glucuronate + Gemfibrozil + H+  (cytosol)
   Genes: 765112.3.1810_56.peg

87. M3 Glucuronide beta-glucuronidase (GMFL_MIII_GLC_GLCAASE)
   M3 Glucuronide + H2O -> D-glucuronate + Gemfibrozil M3 (Benzoic Acid Metabolite) + H+  (cytosol)
   Genes: 765112.3.1810_56.peg

88. M2 Glucuronide beta-glucuronidase (GMFL_MII_GLC_GLCAASE)
   M2 Glucuronide + H2O -> D-glucuronate + Gemfibrozil M2 (Benzyl Alcohol Metabolite) + H+  (cytosol)
   Genes: 765112.3.1810_56.peg

89. M1 Glucuronide beta-glucuronidase (GMFL_MI_GLC_GLCAASE)
   M1 Glucuronide + H2O -> D-glucuronate + Gemfibrozil M1 (4-Ring Hydroxylated Metabolite) + H+  (cytosol)
   Genes: 765112.3.1810_56.peg

90. glucuronide-thiomethyl-acetaminophen conjugate beta-glucuronidase (GTACMP_GLCAASE)
   glucuronide-thiomethyl-acetaminophen conjugate + H2O -> D-glucuronate + thiomethyl-conjugate-acetaminophen  (cytosol)
   Genes: 765112.3.1810_56.peg

91. Hesperetin 3 7-Diglucuronide beta-glucuronidase (HST_37_DIGLC_GLCAASE)
   H2O + Hesperetin 3,7-Diglucuronide -> D-glucuronate + Hesperetin 7-O-Glucuronide (Aglycone Of Hesperidin)  (cytosol)
   Genes: 765112.3.1810_56.peg

92. Hesperetin 7-O-Glucuronide (Aglycone Of Hesperidin) beta-glucuronidase (HST_7_GLC_GLCAASE)
   H2O + Hesperetin 7-O-Glucuronide (Aglycone Of Hesperidin) -> D-glucuronate + Hesperetin  (cytosol)
   Genes: 765112.3.1810_56.peg

93. Hesperetin 3 7-Diglucuronide beta-glucuronidase (HST_37_DIGLC_GLCAASE2)
   H2O + Hesperetin 3,7-Diglucuronide -> D-glucuronate + Hesperetin 3-O-Glucuronide (Aglycone Of Hesperidin)  (cytosol)
   Genes: 765112.3.1810_56.peg

94. Hesperetin 3-O-Glucuronide (Aglycone Of Hesperidin) beta-glucuronidase (HST_3_GLC_GLCAASE)
   H2O + Hesperetin 3-O-Glucuronide (Aglycone Of Hesperidin) -> D-glucuronate + Hesperetin  (cytosol)
   Genes: 765112.3.1810_56.peg

95. Hesperetin 3-O-Glucuronide 7-Sulfate beta-glucuronidase (HST_3GLC_7S_GLCAASE)
   H2O + Hesperetin 3-O-Glucuronide 7-Sulfate -> D-glucuronate + H+ + Hesperetin 7-O-Sulfate  (cytosol)
   Genes: 765112.3.1810_56.peg

96. Hesperetin 7-O-Glucuronide 3-Sulfate beta-glucuronidase (HST_7GLC_3S_GLCAASE)
   H2O + Hesperetin 7-O-Glucuronide 3-Sulfate -> D-glucuronate + H+ + Hesperetin 3-O-Sulfate  (cytosol)
   Genes: 765112.3.1810_56.peg

97. ibuprofen acyl glucuronide beta-glucuronidase (IBUPGLUC_GLCAASE)
   H2O + ibuprofen acyl glucuronide -> D-glucuronate + H+ + ibuprofen-S  (cytosol)
   Genes: 765112.3.1810_56.peg

98. Indomethacin Glucuronide beta-glucuronidase (IMN_GLC_GLCAASE)
   H2O + Indomethacin Glucuronide -> D-glucuronate + H+ + Indomethacin  (cytosol)
   Genes: 765112.3.1810_56.peg

99. Indanyl Glucuronide M1 beta-glucuronidase (INV_M1_GLCAASE)
   H2O + Indanyl Glucuronide M1 -> D-glucuronate + H+ + Indinavir  (cytosol)
   Genes: 765112.3.1810_56.peg

100. Isosorbide 5-Mononitrate 2-Beta-D-Glucuronide beta-glucuronidase (ISOSORBIDE_5MN_GLC_GLCAASE)
   H2O + Isosorbide 5-Mononitrate 2-Beta-D-Glucuronide -> D-glucuronate + Isosorbide 5-Mononitrate  (cytosol)
   Genes: 765112.3.1810_56.peg

101. Ketoprofen Glucuronide beta-glucuronidase (KPROFEN_GLC_GLCAASE)
   H2O + Ketoprofen Glucuronide -> D-glucuronate + H+ + Ketoprofen (2-(3-Benzoylphenyl)Propionic Acid)  (cytosol)
   Genes: 765112.3.1810_56.peg

102. Losartan-N1-glucuronide beta-glucuronidase (LSTN1GLUC_GLCAASE)
   H2O + Losartan-N1-glucuronide -> D-glucuronate + H+ + Losartan  (cytosol)
   Genes: 765112.3.1810_56.peg

103. Losartan-M4 (glucuronide derivative) beta-glucuronidase (LSTNM4_GLCAASE)
   H2O + Losartan-M4 (glucuronide derivative) -> D-glucuronate + H+ + Losartan-E3174/ losartan-M6  (cytosol)
   Genes: 765112.3.1810_56.peg

104. Losartan-N2-glucuronide / Losartan-M7 beta-glucuronidase (LSTNM7_GLCAASE)
   H2O + Losartan-N2-glucuronide / Losartan-M7 -> D-glucuronate + H+ + Losartan  (cytosol)
   Genes: 765112.3.1810_56.peg

105. Midazolam-glucuronide beta-glucuronidase (MDZGLC_GLCAASE)
   H2O + Midazolam-Glucuronide -> D-glucuronate + H+ + Midazolam  (cytosol)
   Genes: 765112.3.1810_56.peg

106. Midazolam Glucuronide beta-glucuronidase (MDZ_GLC_GLCAASE)
   H2O + Midazolam Glucuronide -> D-glucuronate + Midazolam  (cytosol)
   Genes: 765112.3.1810_56.peg

107. Misonidazole Glucuronide beta-glucuronidase (MISO_GLC_GLCAASE)
   H2O + Misonidazole Glucuronide -> D-glucuronate + Misonidazole  (cytosol)
   Genes: 765112.3.1810_56.peg

108. Morphine 3-Glucuronide beta-glucuronidase (MRPHN_3GLC_GLCAASE)
   H2O + Morphine 3-Glucuronide -> D-glucuronate + H+ + Morphine  (cytosol)
   Genes: 765112.3.1810_56.peg

109. Morphine 6-Glucuronide beta-glucuronidase (MRPHN_6GLC_GLCAASE)
   H2O + Morphine 6-Glucuronide -> D-glucuronate + H+ + Morphine  (cytosol)
   Genes: 765112.3.1810_56.peg

110. Metronidazole Beta-D-Glucuronide beta-glucuronidase (MTZ_GLC_GLCAASE)
   H2O + Metronidazole Beta-D-Glucuronide -> D-glucuronate + Metronidazole  (cytosol)
   Genes: 765112.3.1810_56.peg

111. Nisoldipine (M5) Glucuronide beta-glucuronidase (NSLDP_M5_GLC_GLCAASE)
   H2O + Nisoldipine (M5) Glucuronide -> D-glucuronate + H+ + Nisoldipine (M5)  (cytosol)
   Genes: 765112.3.1810_56.peg

112. Norverapamil Glucuronide beta-glucuronidase (NVERP_GLC_GLCAASE)
   H2O + H+ + Norverapamil Glucuronide -> D-glucuronate + Norverapamil  (cytosol)
   Genes: 765112.3.1810_56.peg

113. N-Hydroxylated Phenacetin Glucuronide beta-glucuronidase (N_OH_PHTN_GLC_GLCAASE)
   N-Hydroxylated Phenacetin Glucuronide + H2O -> N-Hydroxylated Phenacetin + D-glucuronate  (cytosol)
   Genes: 765112.3.1810_56.peg

114. O-Desmethylepigalantamine Glucuronide beta-glucuronidase (ODSM_EGLTMN_GLC_GLCAASE)
   H2O + O-Desmethylepigalantamine Glucuronide -> D-glucuronate + O-Desmethylepigalantamine  (cytosol)
   Genes: 765112.3.1810_56.peg

115. O-Desmethylgalantamine Glucuronide beta-glucuronidase (ODSM_GLTMN_GLC_GLCAASE)
   H2O + O-Desmethylgalantamine Glucuronide -> D-glucuronate + O-Desmethylgalantamine  (cytosol)
   Genes: 765112.3.1810_56.peg

116. Etravarine Monohydroxylated Glucuronide (M7) beta-glucuronidase (OH_ETR_GLC_GLCAASE)
   H2O + Etravarine Monohydroxylated Glucuronide (M7) -> D-glucuronate + H+ + Etravarine Monohydroxylated (M1, M2, M3)  (cytosol)
   Genes: 765112.3.1810_56.peg

117. Phenobarbital O-Glucuronide beta-glucuronidase (OH_PBL_GLC_GLCAASE)
   H2O + Phenobarbital O-Glucuronide -> D-glucuronate + P-Hydroxyphenobarbital  (cytosol)
   Genes: 765112.3.1810_56.peg

118. 3-(3-Hydroxyphenyl)Propionate Glucuronide beta-glucuronidase (PHPPA_GLC_GLCAASE)
   H2O + 3-(3-Hydroxyphenyl)Propionate Glucuronide -> D-glucuronate + p-hydroxyphenylpropionic acid  (cytosol)
   Genes: 765112.3.1810_56.peg

119. Phenacetin Glucuronide beta-glucuronidase (PHTN_GLC_GLCAASE)
   H2O + Phenacetin Glucuronide -> N-Hydroxylated Phenacetin + D-glucuronate  (cytosol)
   Genes: 765112.3.1810_56.peg

120. Probenecid Acyl Beta-D-Glucuronide beta-glucuronidase (PROB_GLC_GLCAASE)
   H2O + Probenecid Acyl Beta-D-Glucuronide -> D-glucuronate + H+ + Probenecid  (cytosol)
   Genes: 765112.3.1810_56.peg

121. Prontosil Glucuronide beta-glucuronidase (PRONT_GLC_GLCAASE)
   H2O + Prontosil Glucuronide -> D-glucuronate + Prontosil  (cytosol)
   Genes: 765112.3.1810_56.peg

122. Propranolol Glucuronide beta-glucuronidase (PROPL_GLC_GLCAASE)
   H2O + Propranolol Glucuronide -> D-glucuronate + Propranolol  (cytosol)
   Genes: 765112.3.1810_56.peg

123. Paroxetine Mii Glucuronide beta-glucuronidase (PRX_MII_GLC_GLCAASE)
   H2O + Paroxetine Mii Glucuronide -> D-glucuronate + H+ + Paroxetine Mii  (cytosol)
   Genes: 765112.3.1810_56.peg

124. Paroxetine Mi Glucuronide beta-glucuronidase (PRX_MI_GLC_GLCAASE)
   H2O + Paroxetine Mi Glucuronide -> D-glucuronate + H+ + Paroxetine Mi  (cytosol)
   Genes: 765112.3.1810_56.peg

125. pitavastatin-glucuronide beta-glucuronidase (PTVSTGLUC_GLCAASE)
   2 H2O + pitavastatin-glucuronide -> 2 D-glucuronate + 2 H+ + pitavastatin  (cytosol)
   Genes: 765112.3.1810_56.peg

126. pravastatin glucuronide beta-glucuronidase (PVSGLUC_GLCAASE)
   H2O + pravastatin glucuronide -> D-glucuronate + pravastatin  (cytosol)
   Genes: 765112.3.1810_56.peg

127. Lactam N-Glucuronide Of R406 beta-glucuronidase (R406_GLC_GLCAASE)
   H2O + Lactam N-Glucuronide Of R406 -> D-glucuronate + H+ + R406  (cytosol)
   Genes: 765112.3.1810_56.peg

128. Glucuronide R529 beta-glucuronidase (R529_GLC_GLCAASE)
   H2O + Glucuronide R529 -> D-glucuronate + H+ + R529  (cytosol)
   Genes: 765112.3.1810_56.peg

129. Regorafenib-glucuronide beta-glucuronidase (REGFNB_GLC_GLCAASE)
   H2O + regorafenib-N-ß-glucuronide -> D-glucuronate + H+ + Regorafenib  (cytosol)
   Genes: 765112.3.1810_56.peg

130. Repaglinide Acyl-Beta-D-Glucuronide beta-glucuronidase (REP_GLC_GLCAASE)
   H2O + Repaglinide Acyl-Beta-D-Glucuronide -> D-glucuronate + H+ + Repaglinide  (cytosol)
   Genes: 765112.3.1810_56.peg

131. SKF 104557 Carbamyl Glucuronide beta-glucuronidase (RPN_104557_CB_GLC_GLCAASE)
   H2O + SKF 104557 Carbamyl Glucuronide -> CO2 + D-glucuronate + H+ + SKF 104557 (N-Despropyl Ropinirole)  (cytosol)
   Genes: 765112.3.1810_56.peg

132. SKF 96990 Glucuronide beta-glucuronidase (RPN_96990_GLC_GLCAASE)
   H2O + SKF 96990 Glucuronide -> D-glucuronate + SKF 96990  (cytosol)
   Genes: 765112.3.1810_56.peg

133. SKF 89124 Glucuronide beta-glucuronidase (RPN_OH_GLC_GLCAASE)
   H2O + SKF 89124 Glucuronide -> D-glucuronate + Hydroxy Ropinirole  (cytosol)
   Genes: 765112.3.1810_56.peg

134. rosuvastatin-glucuronide beta-glucuronidase (RSVGLUC_GLCAASE)
   2 H2O + rosuvastatin-glucuronide -> 2 D-glucuronate + 2 H+ + rosuvastatin  (cytosol)
   Genes: 765112.3.1810_56.peg

135. R-6-Hydroxywarfarin Glucuronate beta-glucuronidase (R_6OH_WARF_GLC_GLCAASE)
   R-6-Hydroxywarfarin Glucuronate + H2O -> R-6-Hydroxywarfarin + D-glucuronate + 2 H+  (cytosol)
   Genes: 765112.3.1810_56.peg

136. R-7-Hydroxy Warfarin Glucuronate beta-glucuronidase (R_7OH_WARF_GLC_GLCAASE)
   R-7-Hydroxy Warfarin Glucuronate + H2O -> R-7-Hydroxywarfarin + D-glucuronate + 2 H+  (cytosol)
   Genes: 765112.3.1810_56.peg

137. R-8-Hydroxywarfarin Glucuronate beta-glucuronidase (R_8OH_WARF_GLC_GLCAASE)
   R-8-Hydroxywarfarin Glucuronate + H2O -> R-8-Hydroxywarfarin + D-glucuronate + 2 H+  (cytosol)
   Genes: 765112.3.1810_56.peg

138. SCH 488128 beta-glucuronidase (SCH_488128_GLCAASE)
   H2O + SCH 488128 -> Ezetimibe + D-glucuronate  (cytosol)
   Genes: 765112.3.1810_56.peg

139. SCH 57871 Glucuronide beta-glucuronidase (SCH_57871_GLC_GLCAASE)
   H2O + SCH 57871 Glucuronide -> D-glucuronate + SCH 57871  (cytosol)
   Genes: 765112.3.1810_56.peg

140. Nw 1689 Acyl Glucuronide beta-glucuronidase (SFND_1689_GLC_GLCAASE)
   H2O + Nw 1689 Acyl Glucuronide -> D-glucuronate + H+ + Nw 1689 (N-Dealkylated Safinamide)  (cytosol)
   Genes: 765112.3.1810_56.peg

141. Sulfathiazole Glucuronide beta-glucuronidase (SFTZ_GLC_GLCAASE)
   H2O + Sulfathiazole Glucuronide -> D-glucuronate + Sulfathiazole  (cytosol)
   Genes: 765112.3.1810_56.peg

142. simvastatin-acyl-glucuronide beta-glucuronidase (SIMVGLUC_GLCAASE)
   H2O + simvastatin-acyl-glucuronide -> D-glucuronate + H+ + simvastatin dihydroxy acid form  (cytosol)
   Genes: 765112.3.1810_56.peg

143. 2-Sulfamoylacetylphenol Glucuronide beta-glucuronidase (SMAP_GLC_GLCAASE)
   H2O + 2-Sulfamoylacetylphenol Glucuronide -> D-glucuronate + H+ + 2-Sulfamoylacetylphenol  (cytosol)
   Genes: 765112.3.1810_56.peg

144. SN38 glucuronide beta-glucuronidase (SN38G_GLCAASE)
   H2O + SN38 glucuronide -> D-glucuronate + H+ + SN-38  (cytosol)
   Genes: 765112.3.1810_56.peg

145. Sulfinpyrazone Glucuronide beta-glucuronidase (SPZ_GLC_GLCAASE)
   H2O + Sulfinpyrazone Glucuronide -> D-glucuronate + Sulfinpyrazone  (cytosol)
   Genes: 765112.3.1810_56.peg

146. Sulfinpyrazone Sulfone Glucuronide beta-glucuronidase (SPZ_SFN_GLC_GLCAASE)
   H2O + Sulfinpyrazone Sulfone Glucuronide -> D-glucuronate + Sulfinpyrazone Sulfone  (cytosol)
   Genes: 765112.3.1810_56.peg

147. Sitagliptin M3 (Ether Glucuronide Conjugate Of A Hydroxylated Derivative) beta-glucuronidase (STG_M3_GLCAASE)
   H2O + Sitagliptin M3 (Ether Glucuronide Conjugate Of A Hydroxylated Derivative) -> D-glucuronate + Sitagliptin  (cytosol)
   Genes: 765112.3.1810_56.peg

148. Sitagliptin M4 (N-Carbomyl Glucuronide Conjugate) beta-glucuronidase (STG_M4_GLCAASE)
   H2O + H+ + Sitagliptin M4 (N-Carbomyl Glucuronide Conjugate) -> CO2 + D-glucuronate + Sitagliptin  (cytosol)
   Genes: 765112.3.1810_56.peg

149. S-4-Hydroxywarfarin Glucuronate beta-glucuronidase (S_4OH_WARF_GLC_GLCAASE)
   S-4-Hydroxywarfarin Glucuronate + H2O -> S-4-Hydroxywarfarin + D-glucuronate + 2 H+  (cytosol)
   Genes: 765112.3.1810_56.peg

150. S-6-Hydroxywarfarin Glucuronate beta-glucuronidase (S_6OH_WARF_GLC_GLCAASE)
   S-6-Hydroxywarfarin Glucuronate + H2O -> S-6-Hydroxywarfarin + D-glucuronate + 2 H+  (cytosol)
   Genes: 765112.3.1810_56.peg

151. N-(2-Methyl-3-Chlorophenyl)-Anthranilic Acid beta-glucuronidase (TAT_GLCAASE)
   H2O + N-(2-Methyl-3-Chlorophenyl)-Anthranilic Acid -> D-glucuronate + H+ + Tolfenamic Acid  (cytosol)
   Genes: 765112.3.1810_56.peg

152. Troglitazone Glucuronide beta-glucuronidase (TGZ_GLC_GLCAASE)
   H2O + Troglitazone Glucuronide -> D-glucuronate + Troglitazone  (cytosol)
   Genes: 765112.3.1810_56.peg

153. N-(2-Hydroxymethyl-3-Chlorophenyl)-Anthranilic Acid beta-glucuronidase (TLF_A_M1_GLCAASE)
   H2O + N-(2-Hydroxymethyl-3-Chlorophenyl)-Anthranilic Acid -> D-glucuronate + H+ + Tolfenamic Acid 2  (cytosol)
   Genes: 765112.3.1810_56.peg

154. N-(2-Hydroxymethyl-3-Chloro-4-Hydroxyphenyl)-Anthranilic Acid beta-glucuronidase (TLF_A_M2_GLCAASE)
   H2O + N-(2-Hydroxymethyl-3-Chloro-4-Hydroxyphenyl)-Anthranilic Acid -> D-glucuronate + H+ + Tolfenamic Acid 2A  (cytosol)
   Genes: 765112.3.1810_56.peg

155. N-(2-Formyl-3-Chlorophenyl) Anthranilic Acid beta-glucuronidase (TLF_A_M3_GLCAASE)
   H2O + N-(2-Formyl-3-Chlorophenyl) Anthranilic Acid -> D-glucuronate + H+ + Tolfenamic Acid 3  (cytosol)
   Genes: 765112.3.1810_56.peg

156. Tolfenamic Acid M4A beta-glucuronidase (TLF_A_M4A_GLCAASE)
   H2O + Tolfenamic Acid M4A -> D-glucuronate + H+ + Tolfenamic Acid 1A  (cytosol)
   Genes: 765112.3.1810_56.peg

157. N-(2-Methyl-3- Chloro-4-Hydroxyphenyl)-Anthranilic Acid beta-glucuronidase (TLF_A_M4_GLCAASE)
   H2O + N-(2-Methyl-3- Chloro-4-Hydroxyphenyl)-Anthranilic Acid -> D-glucuronate + H+ + Tolfenamic Acid 1A  (cytosol)
   Genes: 765112.3.1810_56.peg

158. Tolfenamic Acid M5A beta-glucuronidase (TLF_A_M5A_GLCAASE)
   H2O + Tolfenamic Acid M5A -> D-glucuronate + Tolfenamic Acid 1B  (cytosol)
   Genes: 765112.3.1810_56.peg

159. Tolfenamic Acid M5B beta-glucuronidase (TLF_A_M5B_GLCAASE)
   H2O + Tolfenamic Acid M5B -> D-glucuronate + N-(2-Methyl-3-Chloro-5-Hydroxyphenyl)-Anthranilic Acid  (cytosol)
   Genes: 765112.3.1810_56.peg

160. N-(2-Methyl-3-Chloro-5-Hydroxyphenyl)-Anthranilic Acid beta-glucuronidase (TLF_A_M5_GLCAASE)
   H2O + N-(2-Methyl-3-Chloro-5-Hydroxyphenyl)-Anthranilic Acid -> D-glucuronate + H+ + Tolfenamic Acid 1B  (cytosol)
   Genes: 765112.3.1810_56.peg

161. N-(2-Carboxy-3-Chlorophenyl)-Anthranilic Acid beta-glucuronidase (TLF_A_M6_GLCAASE)
   H2O + N-(2-Carboxy-3-Chlorophenyl)-Anthranilic Acid -> D-glucuronate + H+ + Tolfenamic Acid 4  (cytosol)
   Genes: 765112.3.1810_56.peg

162. N-(2-Methyl-3-Chloro-4-Metoxyphenyl)-Anthranilic Acid beta-glucuronidase (TLF_A_M9_GLCAASE)
   H2O + N-(2-Methyl-3-Chloro-4-Metoxyphenyl)-Anthranilic Acid -> D-glucuronate + H+ + Tolfenamic Acid 1X  (cytosol)
   Genes: 765112.3.1810_56.peg

163. Telmisartan Glucuronide beta-glucuronidase (TLMS_GLC_GLCAASE)
   H2O + Telmisartan Glucuronide -> D-glucuronate + H+ + Telmisartan  (cytosol)
   Genes: 765112.3.1810_56.peg

164. Tolcapone N-Acetyl Amino Glucuronide beta-glucuronidase (TOLCP_AC_GLC_GLCAASE)
   H2O + Tolcapone N-Acetyl Amino Glucuronide -> D-glucuronate + Tolcapone N-Acetyl Amino Metabolite  (cytosol)
   Genes: 765112.3.1810_56.peg

165. Tolcapone Amine Glucuronide beta-glucuronidase (TOLCP_AM_GLC_GLCAASE)
   H2O + Tolcapone Amine Glucuronide -> D-glucuronate + Tolcapone Amine Derivative  (cytosol)
   Genes: 765112.3.1810_56.peg

166. Tolcapone 3-Beta-D-Glucuronide beta-glucuronidase (TOLCP_GLC_GLCAASE)
   H2O + Tolcapone 3-Beta-D-Glucuronide -> D-glucuronate + Tolcapone  (cytosol)
   Genes: 765112.3.1810_56.peg

167. Tempol 1-O-Glucuronide And 4-O-Glucoside beta-glucuronidase (TPNO_1GLC_4G_GLCAASE)
   H2O + Tempol 1-O-Glucuronide And 4-O-Glucoside -> D-glucuronate + H+ + Tempol 4-O-Glucoside  (cytosol)
   Genes: 765112.3.1810_56.peg

168. Tempol 4-O-Glucuronide beta-glucuronidase (TPNO_4GLC_GLCAASE)
   H2O + Tempol 4-O-Glucuronide -> D-glucuronate + H+ + Tempol Hydroxylamine  (cytosol)
   Genes: 765112.3.1810_56.peg

169. thiomethyl-sulphoxide-acetaminophen-glucuronide beta-glucuronidase (TSACMGLUC_GLCAASE)
   H2O + thiomethyl-sulphoxide-acetaminophen-glucuronide -> D-glucuronate + thiomethyl-sulphoxide-conjugate-acetaminophen  (cytosol)
   Genes: 765112.3.1810_56.peg

170. Eltrombopag M3 (Glucuronide Conjugate) beta-glucuronidase (ELTR_M3_GLCAASE)
   2 S-Adenosyl-L-homocysteine + Eltrombopag M3 (Glucuronide Conjugate) + 4 H+ + 2 NADH -> 2 S-Adenosyl-L-methionine + D-glucuronate + 2 NAD+ + Sb-611855 (Intermediate Of M3)  (cytosol)
   Genes: 765112.3.1810_56.peg

171. glucuronide-conjugate of 3-methoxy-acetaminophen beta-glucuronidase (GLC3MEACP_GLCAASE)
   S-Adenosyl-L-methionine + glucuronide-conjugate of 3-methoxy-acetaminophen + H2O -> 3-methoxy-acetaminophen + S-Adenosyl-L-homocysteine + D-glucuronate + H+  (cytosol)
   Genes: 765112.3.1810_56.peg

Genes: 765112.3.1810_56.peg, 765112.3.1594.peg